Glycine, serine, alanine, and threonine metabolism in Enterococcus faecalis B3042
Subsystem of AGORA2 Enterococcus faecalis B3042, a genome-scale metabolic model of Enterococcus faecalis B3042, version 2.01. It holds 10 reactions and 8 genes.

reaction | equation | compartment | EC | gene rule | PMID
aspartate kinase, irreversible | L-aspartate + ATP => 4-Phospho-L-aspartate + ADP | cytosol | - | 1157362.3.353.peg | -
aspartate-semialdehyde dehydrogenase | L-Aspartate 4-semialdehyde + NADP+ + phosphate <=> 4-Phospho-L-aspartate + H+ + NADPH | cytosol | 1.2.1.11 | 1157362.3.1132_2.peg | -
glycine cleavage complex | S-Aminomethyldihydrolipoylprotein + 5,6,7,8-Tetrahydrofolate => Dihydrolipolprotein + 5,10-Methylenetetrahydrofolate + Ammonium | cytosol | 2.1.2.10 | SAE_RS17170 and unknown gene | -
glycine-cleavage complex | Dihydrolipolprotein + NAD+ => H+ + Lipoylprotein + NADH | cytosol | 1.8.1.4 | (unknown gene and SAE_RS17170) or unknown genes and SAE_RS17170) | -
Glycine Hydroxymethyltransferase, Reversible | L-serine + 5,6,7,8-Tetrahydrofolate <=> Glycine + H2O + 5,10-Methylenetetrahydrofolate | cytosol | 2.1.2.1 | 1157362.3.2280.peg | -
homoserine dehydrogenase (NADH) | L-homoserine + NAD+ <=> L-Aspartate 4-semialdehyde + H+ + NADH | cytosol | 1.1.1.3 | 1157362.3.2191.peg | -
homoserine dehydrogenase (NADPH) | L-homoserine + NADP+ <=> L-Aspartate 4-semialdehyde + H+ + NADPH | cytosol | 1.1.1.3 | 1157362.3.2191.peg | -
homoserine kinase | ATP + L-homoserine => ADP + H+ + O-phosphonato-L-homoserine(2-) | cytosol | 2.7.1.39 | 1157362.3.2189_6.peg | -
Threonine Synthase | H2O + O-phosphonato-L-homoserine(2-) => phosphate + L-threonine | cytosol | 4.2.3.1 | 1157362.3.2190.peg | -
serine-pyruvate aminotransferase | Pyruvate + L-serine <=> L-alanine + 3-hydroxypyruvate | cytosol | 2.6.1.51 | SAE_RS05405 and SAE_RS05405 | -

Genes: 1157362.3.1132_2.peg, 1157362.3.353.peg, SAE_RS17170, 1157362.3.2280.peg, 1157362.3.2191.peg, 1157362.3.2189_6.peg, SAE_RS05405, 1157362.3.2190.peg